AGORA2 Escherichia coli KTE13: Purine catabolism
Organism: Escherichia coli KTE13
17 reactions and 25 genes.

reaction | equation | compartment | EC | gene rule | PMID
5aizc decarboxylase | 5-amino-1-(5-phospho-D-ribosyl)imidazole-4-carboxylate + H+ => 5-amino-1-(5-phospho-D-ribosyl)imidazole + CO2 | cytosol | 4.1.1.21 | (WAY_RS20840 and WAY_RS20845) or WAY_RS20845 or WAY_RS20840 | -
5-Hydroxyisourate amidohydrolase | 5-Hydroxyisourate + H2O <=> 5-Hydroxy-2-oxo-4-ureido-2,5-dihydro-1H-imidazole-5-carboxylate + H+ | cytosol | - | WP_000126534.1 or WAY_RS17890 | -
Adenosine Deaminase | Adenosine + H2O + H+ => Inosine + Ammonium | cytosol | 3.5.4.4 | WAY_RS15035 or WP_000567490.1 | -
Purine-Nucleoside Phosphorylase (Inosine) | Inosine + phosphate <=> Hypoxanthine + alpha-D-Ribose 1-phosphate | cytosol | 2.4.2.1, 2.4.2.15 | WAY_RS01320 or WAY_RS11040 or (WP_000224877.1 or WP_000084573.1) | -
Purine-Nucleoside Phosphorylase (Deoxyinosine) | Deoxyinosine + phosphate <=> 2-Deoxy-D-ribose 1-phosphate + Hypoxanthine | cytosol | 2.4.2.1, 2.4.2.4 | WAY_RS01320 or WAY_RS11040 or (WP_000084573.1 or WP_000224877.1) | -
Purine-Nucleoside Phosphorylase (Deoxyadenosine) | 2-deoxyadenosine + phosphate <=> 2-Deoxy-D-ribose 1-phosphate + Adenine | cytosol | 2.4.2.1 | WAY_RS01320 or WAY_RS11040 or (WP_000224877.1 or WP_000084573.1) | -
Purine-Nucleoside Phosphorylase (Deoxyguanosine) | Deoxyguanosine + phosphate <=> 2-Deoxy-D-ribose 1-phosphate + Guanine | cytosol | 2.4.2.1, 2.4.2.4 | WAY_RS01320 or WAY_RS11040 or (WP_000084573.1 or WP_000224877.1) | -
Guanine Deaminase | Guanine + H2O + H+ => Ammonium + Xanthine | cytosol | 3.5.4.3 | (WAY_RS08880 or WP_001295158.1) or (WP_000567490.1 or WAY_RS15035) | -
Xanthine phosphoribosyltransferase, reversible | Diphosphate + Xanthosine 5-phosphate <=> 5-Phospho-alpha-D-ribose 1-diphosphate + Xanthine | cytosol | 2.4.2.22, 2.4.2.8 | WAY_RS00635 or WAY_RS22035 or WP_001291990.1 | -
Xanthine:NAD+ Oxidoreductase | H2O + NAD+ + Xanthine => H+ + NADH + Urate | cytosol | 1.17.1.4 | WAY_RS21985 or (WAY_RS08965 and WAY_RS08955 and WAY_RS08960) | -
Purine-Nucleoside Phosphorylase (Guanosine) | Guanosine + phosphate <=> Guanine + alpha-D-Ribose 1-phosphate | cytosol | 2.4.2.1, 2.4.2.15 | WAY_RS01320 or WAY_RS11040 or (WP_000084573.1 or WP_000224877.1) | -
Purine nucleoside:orthophosphate ribosyltransferase | Nebularine + phosphate <=> Purine + alpha-D-Ribose 1-phosphate | cytosol | - | WP_000224877.1 or WP_000084573.1 | -
adenosine hydrolase | Adenosine + H2O => Adenine + D-ribose | cytosol | 3.2.2.8 | WAY_RS12440 or WAY_RS01095 | -
allantoinase | Allantoin + H2O => allantoate + H+ | cytosol | 3.5.2.5 | WAY_RS20895 | -
5-Nucleotidase (IMP) | H2O + IMP => Inosine + phosphate | cytosol | 3.1.3.5, 3.1.3.99 | WAY_RS21020 | -
ureidoglycolate dehydrogenase | NAD+ + (-)-Ureidoglycolate => H+ + NADH + Oxalureate | cytosol | 1.1.1.154 | (WAY_RS20870 or WP_000703909.1) or (WAY_RS20870 or WP_000703909.1) | -
(S)-urdglyc[c]:nad[c]P+ oxidoreductase | NADP+ + (-)-Ureidoglycolate <=> H+ + NADPH + Oxalureate | cytosol | 1.1.1.154 | (WAY_RS20870 or WP_000703909.1) or (WP_000703909.1 or WAY_RS20870) | -